agita_genomic (mishakula-group/Dechloromonas_agitata_GSM): genome-scale metabolic model of an organism or community that the file does not name (continued)
- L-homoserine biosynthesis: 4, 3
- assimilatory sulfate reduction III: 4, 4
- L-arginine degradation VI (arginase 2 pathway): 4, 3
- L-serine biosynthesis I: 4, 3
- L-cysteine biosynthesis VII (from S-sulfo-L-cysteine): 4, 1
- seleno-amino acid detoxification and volatilization III: 4, 3
- L-methionine degradation II: 4, 3
- dimethyl sulfide biosynthesis from methionine: 4, 3
- PWY-8187: 4, 3
- L-phenylalanine biosynthesis II: 4, 2
- tropane alkaloids biosynthesis: 4, 1
- 4-aminobutanoate degradation III: 4, 3
- photorespiration: 4, 2
- photorespiration III: 4, 2
- traumatin and (Z)-3-hexen-1-yl acetate biosynthesis: 4, 1
- ethylene glycol biosynthesis (engineered): 4, 1
- erythritol biosynthesis I: 4, 1
- erythritol biosynthesis II: 4, 1
- D-sorbitol biosynthesis I: 4, 1
- sucrose biosynthesis III: 4, 1
- pyruvate fermentation to propanoate II (acrylate pathway): 4, 3
- diethylphosphate degradation: 4, 1
- sedoheptulose bisphosphate bypass: 4, 1
- 5-aminoimidazole ribonucleotide biosynthesis II: 4, 3
- L-alanine biosynthesis I: 4, 3
- all-trans-farnesol biosynthesis: 4, 2
- bisabolene biosynthesis (engineered): 4, 2
- chitin derivatives degradation: 4, 3
- CMP-3-deoxy-D-manno-octulosonate biosynthesis: 4, 3
- tetrahydrofolate biosynthesis II: 4, 2
- L-lactaldehyde degradation (anaerobic): 4, 1
- L-threonine degradation III (to methylglyoxal): 4, 1
- coenzyme A biosynthesis III (archaea): 4, 2
- cob(II)yrinate a,c-diamide biosynthesis I (early cobalt insertion): 4, 2
- 1,4-dichlorobenzene degradation: 4, 1
- 3,5-dichlorocatechol degradation: 4, 1
- 4-chlorocatechol degradation: 4, 1
- 3-chlorocatechol degradation I (ortho): 4, 1
- 4,5-dichlorocatechol degradation: 4, 1
- 3,4,6-trichlorocatechol degradation: 4, 1
- 3-chlorocatechol degradation II (ortho): 4, 1
- coenzyme B/coenzyme M regeneration I (methanophenazine-dependent): 4, 3
- adenosylcobalamin salvage from cobalamin: 4, 1
- cobalamin salvage (eukaryotic): 4, 1
- nitrate reduction X (dissimilatory, periplasmic): 4, 3
- heptadecane biosynthesis: 4, 1
- alkane biosynthesis I: 4, 1
- starch degradation II: 4, 1
- starch degradation I: 4, 1
- gallate degradation I: 3, 1
- gallate degradation II: 3, 1
- 4-hydroxy-4-methyl-L-glutamate biosynthesis: 3, 1
- superoxide radicals degradation: 3, 2
- glycolate and glyoxylate degradation I: 3, 3
- pyruvate fermentation to acetate VIII: 3, 7
- fructan biosynthesis: 3, 1
- peptidoglycan recycling II: 3, 2
- tetrapyrrole biosynthesis II (from glycine): 3, 2
- PWY1: 3, 2
- ATP biosynthesis: 3, 6
- molybdenum cofactor biosynthesis: 3, 9
- arsenate detoxification I: 3, 17
- coenzyme A biosynthesis II (eukaryotic): 3, 3
- polyphosphate metabolism: 3, 3
- S-adenosyl-L-methionine cycle II: 3, 2
- S-adenosyl-L-methionine salvage I: 3, 2
- PWY-6151-GS: 3, 2
- methylglyoxal degradation V: 3, 3
- PWY-5386-1: 3, 4
- lactate biosynthesis (archaea): 3, 3
- L-serine degradation: 3, 1
- methanogenesis from acetate: 3, 5
- acetate and ATP formation from acetyl-CoA I: 3, 5
- pyruvate fermentation to acetate II: 3, 5
- tetracenomycin C biosynthesis: 3, 3
- curacin A biosynthesis: 3, 3
- acetate conversion to acetyl-CoA: 3, 4
- lupulone and humulone biosynthesis: 3, 4
- colupulone and cohumulone biosynthesis: 3, 4
- adlupulone and adhumulone biosynthesis: 3, 4
- PWY-8328: 3, 4
- L-ornithine biosynthesis I: 3, 4
- mycolyl-arabinogalactan-peptidoglycan complex biosynthesis: 3, 1
- UDP-alpha-D-galactose biosynthesis: 3, 1
- D-xylose degradation IV: 3, 2
- L-arabinose degradation IV: 3, 2
- dipicolinate biosynthesis: 3, 3
- assimilatory sulfate reduction II: 3, 4
- SO4ASSIM-PWY2: 3, 3
- 5,6-dimethylbenzimidazole biosynthesis I (aerobic): 3, 1
- thiamine diphosphate biosynthesis II (Bacillus): 3, 2
- thiamine diphosphate biosynthesis I (E. coli): 3, 2
- dimethylsulfoniopropanoate biosynthesis I (Wollastonia): 3, 3
- dimethylsulfoniopropanoate biosynthesis II (Spartina): 3, 3
- L-homocysteine biosynthesis: 3, 4
- L-proline biosynthesis III: 3, 3
- beta-alanine degradation I: 3, 2
- myo-inositol degradation I: 3, 2
- beta-alanine degradation II: 3, 2
- D-sorbitol degradation I: 3, 2
- mannitol cycle: 3, 2
- sucrose degradation VII (sucrose 3-dehydrogenase): 3, 2
- sucrose degradation I (sucrose phosphotransferase): 3, 2
- CMP-legionaminate biosynthesis I: 3, 2
- mannitol degradation II: 3, 3
- PWY3O-1743: 3, 3
- beta-(1,4)-mannan degradation: 3, 2
- beta-1,4-D-mannosyl-N-acetyl-D-glucosamine degradation: 3, 2
- propanoyl CoA degradation I: 3, 4
- conversion of succinate to propanoate: 3, 5
- pentose phosphate pathway (oxidative branch) I: 3, 0
- L-cysteine biosynthesis IX (Trichomonas vaginalis): 3, 4
- putrescine degradation IV: 3, 2
- putrescine degradation V: 3, 2
- 2,4-dinitrotoluene degradation: 3, 1
- formate assimilation into 5,10-methylenetetrahydrofolate: 3, 1
- formaldehyde oxidation VII (THF pathway): 3, 2
- aliphatic glucosinolate biosynthesis, side chain elongation cycle: 3, 2
- 2'-deoxy-alpha-D-ribose 1-phosphate degradation: 3, 1
- L-leucine degradation IV (Stickland reaction): 3, 2
- L-valine degradation III (oxidative Stickland reaction): 3, 2
- PWY-8184: 3, 2
- L-leucine degradation V (oxidative Stickland reaction): 3, 2
- mono-trans, poly-cis decaprenyl phosphate biosynthesis: 3, 1
- phosphopantothenate biosynthesis III (archaebacteria): 3, 2
- D-arabinose degradation I: 3, 3
- L-threonine biosynthesis: 3, 2
- CMP-8-amino-3,8-dideoxy-D-manno-octulosonate biosynthesis: 3, 2
- pyrimidine ribonucleosides degradation: 3, 1
- spermidine biosynthesis I: 3, 1
- PYR-TO-BUT-NADPH: 3, 3
- phosphatidylcholine biosynthesis III: 3, 2
- phosphatidylcholine biosynthesis IV: 3, 2
- L-lysine degradation IV: 3, 2
- retinoate biosynthesis I: 3, 3
- beta-alanine biosynthesis I: 3, 3
- dTDP-4-O-demethyl-beta-L-noviose biosynthesis: 3, 6
- dTDP-L-daunosamine biosynthesis: 3, 6
- dTDP-sibirosamine biosynthesis: 3, 6
- cyanide detoxification I: 3, 0
- cyanide degradation: 3, 0
- phosphopantothenate biosynthesis II: 3, 1
- siroheme biosynthesis: 3, 1
- factor 430 biosynthesis: 3, 1
- cob(II)yrinate a,c-diamide biosynthesis II (late cobalt incorporation): 3, 1
- heme b biosynthesis V (aerobic): 3, 2
- L-selenocysteine biosynthesis I (bacteria): 3, 3
- 5'-deoxyadenosine degradation II: 3, 2
- nitrate reduction IV (dissimilatory): 3, 1
- thioredoxin pathway: 3, 1
- glutathione-glutaredoxin redox reactions: 3, 0
- bile acid biosynthesis, neutral pathway: 3, 1
- cholesterol degradation to androstenedione III (anaerobic): 3, 1
- peptidoglycan maturation (meso-diaminopimelate containing): 3, 3
- methanol oxidation to formaldehyde IV: 2, 1
- PWY2: 2, 1
- chitin degradation II (Vibrio): 2, 1
- chitin degradation III (Serratia): 2, 1
- MUC-GLYCAN DEG: 2, 1
- alkylnitronates degradation: 2, 2
- NADPH to cytochrome c oxidase via plastocyanin: 2, 3
- arsenate detoxification III (mycothiol): 2, 15
- oleandomycin activation/inactivation: 2, 7
- arsenate detoxification II: 2, 15
- roxarsone degradation I: 2, 15
- PI-ABC-TRANS: 2, 8
- NA-F0F1ATPSYN: 2, 7
- ethylene biosynthesis III (microbes): 2, 1
- CO2 fixation into oxaloacetate (anaplerotic): 2, 3
- NAD biosynthesis III (from nicotinamide): 2, 1
- NAD salvage pathway IV (from nicotinamide riboside): 2, 1
- flavin biosynthesis IV (mammalian): 2, 1
- ethylene biosynthesis I (plants): 2, 2
- adenosine nucleotides degradation III: 2, 1
- adenine and adenosine salvage II: 2, 0
- L-lactaldehyde degradation (aerobic): 2, 2
- methylglyoxal degradation VII: 2, 2
- L-malate degradation II: 2, 5
- gentisate degradation II: 2, 2
- hypoglycin biosynthesis: 2, 1
- acetate and ATP formation from acetyl-CoA II: 2, 2
- methoxylated aromatic compound degradation II: 2, 2
- sulfoacetaldehyde degradation I: 2, 3
- sulfolactate degradation II: 2, 3
- L-alanine degradation II (to D-lactate): 2, 3
- L-glutamate biosynthesis II: 2, 4
- L-glutamate degradation X: 2, 4
- ammonia assimilation cycle II: 2, 2
- L-aspartate degradation II (aerobic): 2, 2
- L-aspartate degradation III (anaerobic): 2, 2
- PWY-8189: 2, 1
- teichuronic acid biosynthesis (B. subtilis 168): 2, 2
- type I lipoteichoic acid biosynthesis (S. aureus): 2, 1
- glycine degradation (Stickland reaction): 2, 3
- 6-hydroxymethyl-dihydropterin diphosphate biosynthesis III (Chlamydia): 2, 1
- ectoine biosynthesis: 2, 2
- 3-dehydroquinate biosynthesis II (archaea): 2, 2
- spermidine biosynthesis II: 2, 2
- norspermidine biosynthesis: 2, 2
- grixazone biosynthesis: 2, 2
- L-methionine biosynthesis IV: 2, 2
- cremeomycin biosynthesis: 2, 2
- PWY-6559-2: 2, 2
- L-asparagine biosynthesis I: 2, 1
- L-glutamate degradation IX (via 4-aminobutanoate): 2, 2
- glutathione biosynthesis: 2, 2
- ophthalmate biosynthesis: 2, 2
- PWY1ZNC-1: 2, 3
- selenate reduction: 2, 3
- pyruvate fermentation to lactate: 2, 2
- 1,2-dichloroethane degradation: 2, 3
- 4-hydroxyphenylacetate degradation: 2, 2
- D-mannose degradation I: 2, 1
- mannitol biosynthesis: 2, 1
- ammonia oxidation II (anaerobic): 2, 1
- nitrite-dependent anaerobic methane oxidation: 2, 1
- nitrate reduction V (assimilatory): 2, 2
- CDP-diacylglycerol biosynthesis II: 2, 1
- CDP-diacylglycerol biosynthesis I: 2, 1
- CDP-diacylglycerol biosynthesis III: 2, 1
- PWY3: 2, 2
- glycine biosynthesis I: 2, 1
- glycine betaine degradation II (mammalian): 2, 1
- L-methionine salvage from L-homocysteine: 2, 1
- acridone alkaloid biosynthesis: 2, 2
- 4-hydroxy-2(1H)-quinolone biosynthesis: 2, 2
- glycerol degradation II: 2, 1
- PRPP biosynthesis: 2, 1
- pyrimidine ribonucleosides salvage II: 2, 2
- pyrimidine ribonucleosides salvage III: 2, 2
- nitric oxide biosynthesis II (mammals): 2, 2
- canavanine biosynthesis: 2, 2
- 4-hydroxymandelate degradation: 2, 2
- 4-hydroxybenzoate biosynthesis IV (plants): 2, 2
- tetrahydromethanopterin biosynthesis: 2, 1
- mevalonate degradation: 2, 1
- L-serine biosynthesis II: 2, 1
- S-methyl-5'-thioadenosine degradation II: 2, 1
- Rapoport-Luebering glycolytic shunt: 2, 1
- tetrahydrofolate salvage from 5,10-methenyltetrahydrofolate: 2, 2
- trans, trans-farnesyl diphosphate biosynthesis: 2, 2
- stellatic acid biosynthesis: 2, 2
- L-tyrosine biosynthesis II: 2, 2
- L-tyrosine biosynthesis III: 2, 2
- 4-aminobenzoate biosynthesis: 2, 3
- L-carnitine biosynthesis: 2, 2
- methylglyoxal degradation I: 2, 3
- D-galactarate degradation I: 2, 1
- D-glucarate degradation I: 2, 1
- 3-dehydroquinate biosynthesis I: 2, 3
- pyrimidine deoxyribonucleosides salvage: 2, 1
- L-lysine degradation III: 2, 2
- dTDP-D-forosamine biosynthesis: 2, 4
- dTDP-D-desosamine biosynthesis: 2, 4
- dTDP-3-acetamido-alpha-D-fucose biosynthesis: 2, 4
- dTDP-D-olivose, dTDP-D-oliose and dTDP-D-mycarose biosynthesis: 2, 4
- dTDP-L-olivose biosynthesis: 2, 4
- dTDP-L-mycarose biosynthesis: 2, 4
- dTDP-L-megosamine biosynthesis: 2, 4
- dTDP-D-beta-fucofuranose biosynthesis: 2, 4
- dTDP-N-acetylthomosamine biosynthesis: 2, 4
- dTDP-N-acetylviosamine biosynthesis: 2, 4
- dTDP-3-acetamido-3,6-dideoxy-alpha-D-glucose biosynthesis: 2, 4
- dTDP-6-deoxy-alpha-D-allose biosynthesis: 2, 4
- dTDP-alpha-D-mycaminose biosynthesis: 2, 4
- dTDP-beta-L-4-epi-vancosamine biosynthesis: 2, 4
- dTDP-beta-L-digitoxose biosynthesis: 2, 4
- dTDP-D-ravidosamine and dTDP-4-acetyl-D-ravidosamine biosynthesis: 2, 4
- glycerol degradation III: 2, 1
- quinate degradation II: 2, 2
- glycine betaine biosynthesis I (Gram-negative bacteria): 2, 2
- choline degradation I: 2, 2
- glycine betaine biosynthesis III (plants): 2, 2
- glycine betaine biosynthesis II (Gram-positive bacteria): 2, 2
- beta-alanine biosynthesis IV: 2, 2
- salicortin biosynthesis: 2, 1
- serotonin and melatonin biosynthesis: 2, 1
- L-arginine degradation VIII (arginine oxidase pathway): 2, 3
- L-arginine degradation IX (arginine:pyruvate transaminase pathway): 2, 3
- biotin biosynthesis from 8-amino-7-oxononanoate I: 2, 2
- heme b biosynthesis II (oxygen-independent): 2, 2
- 3,8-divinyl-chlorophyllide a biosynthesis II (anaerobic): 2, 2
- 8-amino-7-oxononanoate biosynthesis III: 2, 2
- thiamine diphosphate biosynthesis III (Staphylococcus): 2, 1
- thiamine diphosphate biosynthesis IV (eukaryotes): 2, 1
- thiamine salvage IV (yeast): 2, 1
- L-selenocysteine biosynthesis II (archaea and eukaryotes): 2, 2
- 4-nitrotoluene degradation II: 2, 2
- 4-chloronitrobenzene degradation: 2, 2
- 2-amino-3-carboxymuconate semialdehyde degradation to glutaryl-CoA: 2, 2
- 2-amino-3-carboxymuconate semialdehyde degradation to 2-hydroxypentadienoate: 2, 2
- 2-aminophenol degradation: 2, 2
- L-rhamnose degradation III: 2, 1
- S-methyl-5-thio-alpha-D-ribose 1-phosphate degradation I: 2, 1
- Kdo transfer to lipid IVA I: 2, 1
- Kdo transfer to lipid IVA (Brucella): 2, 1
- Kdo transfer to lipid IVA (H. pylori): 2, 1
- Kdo transfer to lipid IVA (P. putida): 2, 1
- Kdo transfer to lipid IVA (P. gingivalis): 2, 1
- Kdo transfer to lipid IVA (generic): 2, 1
- proline to cytochrome bo oxidase electron transfer: 2, 1
- (5R)-carbapenem carboxylate biosynthesis: 2, 1
- 4-toluenesulfonate degradation I: 2, 1
- chlorophyll a degradation I: 2, 1
- chlorophyll a degradation II: 2, 1
- chlorophyll a degradation III: 2, 1
- nonaprenyl diphosphate biosynthesis I: 2, 1
- vitamin K-epoxide cycle: 2, 1
- MQL6-NADH-OXIDO: 2, 1
- phosphatidylcholine biosynthesis V: 2, 1
- nitrate reduction VIIIb (dissimilatory): 2, 7
- biotin-carboxyl carrier protein assembly: 2, 5
- menaquinol-8 biosynthesis: 2, 1
- menaquinol-7 biosynthesis: 2, 1
- menaquinol-9 biosynthesis: 2, 1
- menaquinol-6 biosynthesis: 2, 1
- menaquinol-10 biosynthesis: 2, 1
- menaquinol-11 biosynthesis: 2, 1
- menaquinol-12 biosynthesis: 2, 1
- menaquinol-13 biosynthesis: 2, 1
- menaquinol-4 biosynthesis I: 2, 1
- 4-amino-2-methyl-5-diphosphomethylpyrimidine biosynthesis: 2, 1
- glycogen biosynthesis II (from UDP-D-Glucose): 2, 1
- L-alanine biosynthesis III: 2, 2
- molybdopterin biosynthesis: 2, 2
- [2Fe-2S] iron-sulfur cluster biosynthesis: 2, 2
- tRNA-uridine 2-thiolation and selenation (bacteria): 2, 2
- bis(guanylyl molybdopterin) cofactor sulfurylation: 2, 2
- cytidylyl molybdenum cofactor sulfurylation: 2, 2
- pyruvate fermentation to acetoin III: 1, 4
- acetaldehyde biosynthesis II: 1, 4
- arsenite oxidation I (respiratory): 1, 2
- arsenite to oxygen electron transfer (via azurin): 1, 2
- dipyrromethane cofactor biosynthesis: 1, 1
- PWY2B4Q-9: 1, 6
- poly(ribitol phosphate) wall teichoic acid biosynthesis I (B. subtilis): 1, 6
- poly(ribitol phosphate) wall teichoic acid biosynthesis II (S. aureus): 1, 6
- poly(3-O-beta-D-glucopyranosyl-N-acetylgalactosamine 1-phosphate) wall teichoic acid biosynthesis: 1, 6
- PWY-8421: 1, 6
- PWY-8422: 1, 6
- PWY-8423: 1, 6
- poly(glycerol phosphate) wall teichoic acid biosynthesis: 1, 6
- iron reduction and absorption: 1, 0
- L-glutamate biosynthesis IV: 1, 2
- ascorbate recycling (cytosolic): 1, 1
- L-glutamine degradation II: 1, 2
- cyanate degradation: 1, 2
- carbon tetrachloride degradation II: 1, 1
- guadinomine B biosynthesis: 1, 1
- L-methionine degradation I (to L-homocysteine): 1, 1
- 2'-deoxymugineic acid phytosiderophore biosynthesis: 1, 1
- S-adenosyl-L-methionine biosynthesis: 1, 1
- acetyl-CoA biosynthesis II (NADP-dependent pyruvate dehydrogenase): 1, 1
- D-malate degradation: 1, 1
- L-glutamate degradation I: 1, 2
- ethene biosynthesis IV (engineered): 1, 2
- L-glutamate biosynthesis III: 1, 3
- 5-oxo-L-proline metabolism: 1, 1
- L-glutamine biosynthesis I: 1, 1
- L-alanine degradation III: 1, 1
- L-alanine biosynthesis II: 1, 1
- trans-4-hydroxy-L-proline degradation II: 1, 2
- L-arabinose degradation III: 1, 2
- D-arabinose degradation III: 1, 2
- D-galacturonate degradation II: 1, 2
- D-galactarate degradation II: 1, 2
- D-glucarate degradation II: 1, 2
- D-glucuronate degradation II: 1, 2
- D-xylose degradation III: 1, 2
- L-lyxonate degradation: 1, 2
- D-xylose degradation V: 1, 2
- FeMo cofactor biosynthesis: 1, 0
- oxalate degradation IV: 1, 1
- UDP-alpha-D-glucuronate biosynthesis (from UDP-glucose): 1, 1
- glycine biosynthesis III: 1, 1
- UDP-N-acetyl-D-galactosamine biosynthesis I: 1, 1
- UDP-2,3-diacetamido-2,3-dideoxy-alpha-D-mannuronate biosynthesis: 1, 1
- UDP-N-acetyl-alpha-D-galactosaminuronate biosynthesis: 1, 1
- aminopropylcadaverine biosynthesis: 1, 1
- PWY0-1601: 1, 1
- lupanine biosynthesis: 1, 1
- desferrioxamine E biosynthesis: 1, 1
- desferrioxamine B biosynthesis: 1, 1
- bisucaberin biosynthesis: 1, 1
- glycolate and glyoxylate degradation II: 1, 1
- L-asparagine biosynthesis II: 1, 1
- PWY-8402: 1, 1
- beta-alanine biosynthesis III: 1, 1
- PWY-8419: 1, 1
- dissimilatory sulfate reduction I (to hydrogen sufide)): 1, 2
- sulfite oxidation III: 1, 2
- sulfate activation for sulfonation: 1, 2
- roseoflavin biosynthesis: 1, 1
- L-arginine degradation VII (arginase 3 pathway): 1, 0
- canavanine degradation: 1, 0
- putrescine biosynthesis III: 1, 0
- D-cycloserine biosynthesis: 1, 1
- N-3-oxalyl-L-2,3-diaminopropanoate biosynthesis: 1, 1
- betanidin degradation: 1, 1
- matairesinol biosynthesis: 1, 1
- sesamin biosynthesis: 1, 1
- justicidin B biosynthesis: 1, 1
- baicalein degradation (hydrogen peroxide detoxification): 1, 1
- luteolin triglucuronide degradation: 1, 1
- xanthommatin biosynthesis: 1, 1
- formaldehyde oxidation IV (thiol-independent): 1, 1
- thiamine salvage I: 1, 1
- S-methyl-L-methionine cycle: 1, 1
- seleno-amino acid detoxification and volatilization II: 1, 1
- L-histidine degradation V: 1, 1
- L-homophenylalanine biosynthesis: 1, 1
- epoxysqualene biosynthesis: 1, 2
- staphyloxanthin biosynthesis: 1, 2
- 4,4'-diapolycopenedioate biosynthesis: 1, 2
- 4-aminobutanoate degradation IV: 1, 2
- 4-aminobutanoate degradation I: 1, 2
- N-methylpyrrolidone degradation: 1, 2
- nicotine degradation I (pyridine pathway): 1, 1
- 4-aminobutanoate degradation II: 1, 1
- nicotine degradation II (pyrrolidine pathway): 1, 1
- jadomycin biosynthesis: 1, 4
- nitrate reduction II (assimilatory): 1, 5
- 3-oxoadipate degradation: 1, 1
- 4-methylcatechol degradation (ortho cleavage): 1, 1
- glycerol-3-phosphate shuttle: 1, 1
- phosphatidate biosynthesis (yeast): 1, 1
- thiosulfate oxidation I (to tetrathionate): 1, 1
- alginate biosynthesis I (algal): 1, 1
- alginate biosynthesis II (bacterial): 1, 1
- homoglutathione biosynthesis: 1, 1
- ergothioneine biosynthesis I (bacteria): 1, 1
- L-cysteine degradation III: 1, 1
- L-cysteine biosynthesis VIII (Thermococcus kodakarensis): 1, 2
- PWY-8359: 1, 2
- uracil degradation I (reductive): 1, 1
- thymine degradation: 1, 1
- glycerol degradation V: 1, 1
- L-arginine degradation IV (arginine decarboxylase/agmatine deiminase pathway): 1, 1
- putrescine biosynthesis II: 1, 1
- cannabinoid biosynthesis: 1, 2
- AC-BUT-COATRANS: 1, 1
- 4-hydroxybenzoate biosynthesis II (bacteria): 1, 1
- phenolphthiocerol biosynthesis: 1, 1
- p-HBAD biosynthesis: 1, 1
- polybrominated phenols biosynthesis: 1, 1
- polybrominated dihydroxylated diphenyl ethers biosynthesis: 1, 1
- spongiadioxin C biosynthesis: 1, 1
- CMP-2-keto-3-deoxy-D-glycero-D-galacto-nononate biosynthesis: 1, 2
- UDP-alpha-D-galacturonate biosynthesis I (from UDP-D-glucuronate): 1, 1
- L-ascorbate biosynthesis V (euglena, D-galacturonate pathway): 1, 1
- L-citrulline degradation: 1, 0
- ARGDEGRAD-PWY2: 1, 0
- UDP-beta-L-arabinose biosynthesis I (from UDP-alpha-D-xylose): 1, 1
- oxalate degradation II: 1, 1
- oxalate degradation III: 1, 1
- L-histidine degradation III: 1, 1
- geranyl diphosphate biosynthesis: 1, 1
- (3S)-linalool biosynthesis: 1, 1
- linalool biosynthesis I: 1, 1
- ipsdienol biosynthesis: 1, 1
- viridicatumtoxin biosynthesis: 1, 1
- (3R)-linalool biosynthesis: 1, 1
- taurine biosynthesis I: 1, 1
- bacilysin biosynthesis: 1, 1
- chloramphenicol biosynthesis: 1, 3
- 3-dimethylallyl-4-hydroxybenzoate biosynthesis: 1, 2
- caffeine degradation III (bacteria, via demethylation): 1, 1
- theophylline degradation: 1, 1
- methyl phomopsenoate biosynthesis: 1, 1
- choline biosynthesis I: 1, 1
- phosphatidylcholine biosynthesis II: 1, 1
- rosmarinic acid biosynthesis II: 1, 2
- (S)-reticuline biosynthesis II: 1, 2
- ferrichrome A biosynthesis: 1, 2
- rutin degradation: 1, 1
- N-methyl-Δ1-pyrrolinium cation biosynthesis: 1, 1
- fucose degradation: 1, 1
- DIBOA-glucoside biosynthesis: 1, 2
- phenylethylamine degradation II: 1, 2
- styrene degradation: 1, 2
- phenylethanol degradation: 1, 2
- catechol degradation to 2-hydroxypentadienoate II: 1, 1
- protocatechuate degradation III (para-cleavage pathway): 1, 1
- 4-amino-3-hydroxybenzoate degradation: 1, 1
- 2,3-dihydroxybenzoate degradation: 1, 1
- spermine biosynthesis: 1, 0
- naphthalene degradation (aerobic): 1, 2
- carbaryl degradation: 1, 2
- gallate biosynthesis: 1, 1
- quinate degradation I: 1, 1
- L-arginine degradation XII: 1, 1
- biotin biosynthesis from 8-amino-7-oxononanoate II: 1, 1
- biotin biosynthesis from 8-amino-7-oxononanoate III: 1, 1
- heme b biosynthesis IV (Gram-positive bacteria): 1, 1
- 8-amino-7-oxononanoate biosynthesis II: 1, 1
- indolmycin biosynthesis: 1, 0
- 6-hydroxymethyl-dihydropterin diphosphate biosynthesis II (Methanocaldococcus): 1, 0
- phenol degradation I (aerobic): 1, 1
- chlorinated phenols degradation: 1, 1
- 2-carboxy-1,4-naphthoquinol biosynthesis: 1, 1
- adenosylcobalamin biosynthesis from adenosylcobinamide-GDP I: 1, 1
- adeninyl adenosylcobamide biosynthesis from adenosylcobinamide-GDP: 1, 1
- 2-methyladeninyl adenosylcobamide biosynthesis from adenosylcobinamide-GDP: 1, 1
- 5-methoxy-6-methylbenzimidazolyl adenosylcobamide biosynthesis from adenosylcobinamide-GDP: 1, 1
- 5-methoxybenzimidazolyl adenosylcobamide biosynthesis from adenosylcobinamide-GDP: 1, 1
- 5-methylbenzimidazolyl adenosylcobamide biosynthesis from adenosylcobinamide-GDP: 1, 1
- 5-hydroxybenzimidazolyl adenosylcobamide biosynthesis from adenosylcobinamide-GDP: 1, 1
- benzimidazolyl adenosylcobamide biosynthesis from adenosylcobinamide-GDP: 1, 1
- L-arginine degradation II (AST pathway): 1, 1
- Kdo transfer to lipid IVA II: 1, 1
- Kdo transfer to lipid IVA (Vibrio cholerae serogroup O1 El Tor): 1, 1
- cyclohexanol degradation: 1, 2
- nylon-6 oligomer degradation: 1, 2
- adenosylcobinamide-GDP salvage from assorted adenosylcobamides: 1, 0
- 4-nitrophenol degradation I: 1, 2
- 4-hydroxyacetophenone degradation: 1, 2
- 4-aminobenzoate biosynthesis II: 1, 1
- GDP-D-glycero-alpha-D-manno-heptose biosynthesis: 1, 1
- dibenzothiophene desulfurization: 1, 0
- two-component alkanesulfonate monooxygenase: 1, 0
- aminopropanol phosphate biosynthesis I: 1, 1
- sulfoacetaldehyde degradation II: 1, 1
- nonaprenyl diphosphate biosynthesis II: 1, 1
- fatty acid biosynthesis (plant mitochondria): 1, 4
- mupirocin biosynthesis: 1, 4
- bryostatin biosynthesis: 1, 4
- pederin biosynthesis: 1, 4
- PWY-8438: 1, 4
- L-glutamate biosynthesis V: 1, 1
- hydrogen oxidation II (aerobic, NAD): 1, 2
- hydrogen production II: 1, 2
- photosynthesis light reactions: 1, 1
- reductive monocarboxylic acid cycle: 1, 0
- PWY-8275: 1, 0
- PYR-ACCOA-FROX: 1, 0
- NADH to cytochrome bo oxidase electron transfer II: 1, 5
- NADH to cytochrome bd oxidase electron transfer II: 1, 5
- menaquinol-4 biosynthesis II: 1, 5
- queuosine biosynthesis: 1, 1
- queuosine biosynthesis III (queuosine salvage): 1, 1
- L-cysteine biosynthesis II (tRNA-dependent): 1, 1
- candicidin biosynthesis: 1, 2
- diacylglycerol and triacylglycerol biosynthesis: 1, 1
- octaprenyl diphosphate biosynthesis: 1, 1
- acetoin degradation: 1, 2
- all-trans-decaprenyl diphosphate biosynthesis: 1, 0
- L-malate degradation I: 1, 2
- nitrate reduction III (dissimilatory): 1, 2
- nitrate reduction VIII (dissimilatory): 1, 2
- nitrate reduction IX (dissimilatory): 1, 2
- 4-coumarate degradation (anaerobic): 1, 2
- vanillin and vanillate degradation I: 1, 2
- vanillin and vanillate degradation II: 1, 2
- pinoresinol degradation: 1, 2
- 4-coumarate degradation (aerobic): 1, 2
- trans-caffeate degradation (aerobic): 1, 2
- trans-4-hydroxy-L-proline degradation I: 1, 1
- acetate formation from acetyl-CoA (succinate): 1, 1
- ammonia oxidation I (aerobic): 1, 1
- 5,6-dimethylbenzimidazole biosynthesis II (anaerobic): 1, 1
- PWY-8095: 1, 1
- PWY-8096: 1, 1
- PWY-8097: 1, 1
- coenzyme B/coenzyme M regeneration IV (H2-dependent): 1, 1
- NA-TRANSLOCATING-RNF: 1, 5

Biomass reaction Bacterial Gram-negative biomass reaction: 34.9229 H2O-c0 + 0.00394668 TPP-c0 + 40.1655 ATP-c0 + 0.00394668 NAD-c0 + 0.00729445 Fe2+-c0 + 0.00729445 fe3-c0 + 0.249808 L-Glutamate-c0 + 0.249808 L-Glutamine-c0 + 0.00394668 NADP-c0 + 0.00394668 CoA-c0 + 0.136423 UTP-c0 + 0.00394668 FAD-c0 + 0.145888 L-Methionine-c0 + 0.00394668 S-Adenosyl-L-methionine-c0 + 0.204842 L-Serine-c0 + 0.487625 L-Alanine-c0 + 0.203372 GTP-c0 + 0.228824 L-Aspartate-c0 + 0.581552 Glycine-c0 + 0.325749 L-Lysine-c0 + 0.228824 L-Asparagine-c0 + 0.00394668 GSH-c0 + 0.00729445 Sulfate-c0 + 0.00394668 Riboflavin-c0 + 0.280784 L-Arginine-c0 + 0.126318 CTP-c0 + 0.0539585 L-Tryptophan-c0 + 0.175865 L-Phenylalanine-c0 + 0.130899 L-Tyrosine-c0 + 0.0869331 L-Cysteine-c0 + 0.00394668 Tetrahydrofolate + 0.00394668 10-Formyltetrahydrofolate-c0 + 0.00394668 5-Methyltetrahydrofolate-c0 + 0.240815 L-Threonine-c0 + 0.427671 L-Leucine-c0 + 0.0246833 dATP-c0 + 0.00394668 Putrescine-c0 + 0.0899308 L-Histidine-c0 + 0.401691 L-Valine-c0 + 0.0254861 dCTP-c0 + 0.0254861 dGTP-c0 + 0.00394668 Spermidine-c0 + 0.0246833 TTP-c0 + 0.275788 L-Isoleucine-c0 + 0.013799 Bactoprenyl diphosphate-c0 + 0.00394668 Heme-c0 + 0.00729445 Mn2+-c0 + 0.00729445 Zn2+-c0 + 0.00729445 Co2+-c0 + 0.00394668 ACP-c0 + 0.00729445 Ca2+-c0 + 0.00729445 Cu2+-c0 + 0.00729445 K+-c0 + 0.209839 L-Proline-c0 + 0.00394668 Calomide-c0 + 0.00729445 Cl--c0 + 0.00729445 Mg-c0 + 0.0104044 phosphatidylethanolamine dioctadecanoyl-c0 + 0.0104044 Phosphatidylglycerol dioctadecanoyl-c0 + 0.0104044 Diisoheptadecanoylphosphatidylethanolamine + 0.0104044 Dianteisoheptadecanoylphosphatidylethanolamine + 0.00394668 Pyridoxal phosphate + 0.00394668 Siroheme + 0.0104044 Stearoylcardiolipin (B. subtilis) + 0.0104044 Diisoheptadecanoylphosphatidylglycerol + 0.0104044 Isoheptadecanoylcardiolipin (B. subtilis) + 0.0104044 Dianteisoheptadecanoylphosphatidylglycerol + 0.0104044 Anteisoheptadecanoylcardiolipin (B. subtilis) + 0.013799 core oligosaccharide lipid A + 0.013799 Peptidoglycan polymer (n subunits) => 0.731928 PPi-c0 + 39.9927 Phosphate-c0 + 40 H+-c0 + 40 ADP-c0 + 0.00394668 Dimethylbenzimidazole-c0 + 0.00394668 Cobinamide + 0.00394668 apo-ACP + 0.013799 Peptidoglycan polymer (n-1 subunits) + Biomass